Development C. militaris GSMM  (PanyawarinSoommat/Development-Cordyceps-militaris): Fatty acid biosynthesis
Organism: an organism or community that the file does not name
17 reactions and 20 genes.

reaction | equation | compartment | EC | gene rule | PMID
butanoyl-CoA:oxygen 2-oxidoreductase | crotonoyl-coa + fadh2 => fad + butyryl-coa | mitochondria | - | CCM_00006 | -
biotin-carboxyl-carrier-protein:carbon-dioxide ligase (ADP-forming) | atp + holo-[carboxylase] + co2 + h2o => adp + carboxybiotin-carboxyl-carrier protein + phosphate | cytosol | - | CCM_09369 | -
stearoyl-CoA 9-desaturase | nadh + o2 + stearoyl-[acp] => 2 h2o + nad(+) + octadecenoyl-[acp] | cytosol | - | CCM_02537 | -
oleate delta-12 desaturase | nadh + o2 + octadecenoyl-[acp] => 2 h2o + nad(+) + linoleoyl-[acp] | cytosol | - | CCM_06866 or CCM_09560 | -
stearoyl-CoA 15-desaturase | nadh + o2 + linoleoyl-[acp] => 2 h2o + nad(+) + octadecadienoyl-[acp] | cytosol | - | CCM_06866 or CCM_09560 | -
stearoyl-CoA 9-desaturase | nadh + o2 + heptadecanoyl-[acp] => 2 h2o + nad(+) + heptadecenoyl-[acp] | cytosol | - | CCM_02537 | -
stearoyl-CoA 9-desaturase | nadh + o2 + palmitoyl-[acp] => 2 h2o + nad(+) + hexadecenoyl-[acp] | cytosol | - | CCM_02537 | -
oleate delta-12 desaturase | nadh + o2 + hexadecenoyl-[acp] => 2 h2o + nad(+) + hexadecadienoyl-[acp] | cytosol | - | CCM_06866 or CCM_09560 | -
Long-chain-fatty-acid-CoA ligase | atp + CoA + butyrate => amp + h2o + diphosphate + butyryl-coa | cytosol | - | CCM_05072 or CCM_06701 or CCM_05690 or CCM_08889 or CCM_05072 or CCM_05216 or CCM_05423 or CCM_05690 or CCM_06701 or CCM_07930 or CCM_08889 | -
Palmitate:CoA ligase (AMP-forming) | atp + CoA + hexadecanoic acid => amp + palmitoyl-coa + diphosphate | cytosol | - | CCM_05072 or CCM_05690 or CCM_08889 | -
Malonyl-CoA:[acyl-carrier-protein] S-malonyltransferase | malonyl-coa + acyl-carrier protein => CoA | cytosol | - | CCM_09164 or CCM_02997 | -
octadecanoyl-CoA:NADP+ trans-2-oxidoreductase | nadph + (2e)-octadecenoyl-coa => nadp(+) + stearoyl-coa | cytosol | - | CCM_05177 | -
(3R)-3-Hydroxybutanoyl-[acyl-carrier protein]:NADP+ oxidoreductase | nadp(+) + 3-hydroxybutanoyl-[acp] => acetoacetyl-[acp] + nadph | cytosol | - | CCM_00703 or CCM_01693 or CCM_03662 or CCM_03982 or CCM_02998 | -
(3R)-3-Hydroxydodecanoyl-[acyl-carrier-protein]:NADP+ oxidoreductase | nadp(+) + 3-hydroxydodecanoyl-[acp] => nadph + 3-oxododecanoyl-[acp] | cytosol | - | CCM_00703 or CCM_01693 or CCM_03662 or CCM_03982 or CCM_02998 or CCM_02997 | -
3-hydroxyacyl-[acyl-carrier-protein] dehydratase | 3-hydroxybutyryl-[acp] => h2o + trans-but-2-enoyl-[acp] | cytosol | - | CCM_02997 | -
Fatty-acyl-CoA synthase | acetyl-coa + 2 nadph + malonyl-coa => co2 + CoA + 2 nadp(+) + butyryl-coa | cytosol | - | CCM_02997 | -
Delta-12 fatty acid desaturase | nadh + o2 + oleoyl-coa => 2 h2o + nad(+) + linolenoyl-coa | cytosol | - | CCM_06866 | -